One subsystem of iPAE1146_1 (CMMrB/MetabolicNetworkCCBH4851), a genome-scale metabolic model of Pseudomonas aeruginosa PAO1: 21 reactions and 62 genes.

- FAD + Choline <-> FADH2 + Betaine aldehyde in the cytoplasm. choline dehydrogenase (FAD-dependent) (EC 1.1.99.1), encoded by betA [PA5372] or PA0364 or PA3710 or PA4100 or PA2124.
- NAD + H2O + Betaine aldehyde -> NADH + 2 H+ + BET in the cytoplasm. betaine-aldehyde dehydrogenase (EC 1.2.1.8), encoded by PA4073 or PA5312 or PA1027 or PA3504 or PA4189 or betB [PA5373] or PA0219 or exaC [PA1984] or PA4022 or PA4899 or PA2125.
- BET + Homocysteine -> L-Methionine + Dimethylglycine in the cytoplasm. glycine betaine transmethylase (EC 2.1.1.5), encoded by gbt [PA3082].
- NAD + 3-Phosphoglycerate <-> NADH + H+ + 3-Phosphonooxypyruvate in the cytoplasm. phosphoglycerate dehydrogenase (EC 1.1.1.95), encoded by serA [PA0316].
- 2-Oxoglutarate + phosphoserine <-> L-Glutamate + 3-Phosphonooxypyruvate in the cytoplasm. phosphoserine transaminase (EC 2.6.1.52), encoded by serC [PA3167].
- L-Aspartate4-semialdehyde + L-Glutamate <-> 2-Oxoglutarate + L-2,4-Diaminobutyrate in the cytoplasm. L-2,4-diaminobutyrate:2-ketoglutarate 4-aminotransferase, PvdH (EC 2.6.1.76, 2.6.1.-), encoded by pvdH [PA2413].
- NAD + Glycerate <-> NADH + H+ + Hydroxypyruvate in the cytoplasm. glycerate dehydrogenase (EC 1.1.1.26, 1.1.1.29, 1.1.1.81), encoded by hprA [PA4626].
- H2O + O2 + Sarcosine -> H2O2 + Formaldehyde + Glycine in the cytoplasm. sarcosine oxidase (EC 1.5.3.1), encoded by soxA [PA5418] and soxB [PA5416] and soxD [PA5417] and soxG [PA5419].
- H2O + O2 + Glycine -> H2O2 + NH3 + Glyoxalate in the cytoplasm. glycine oxidase (EC 1.4.3.3, 1.4.3.19), encoded by PA1267 or PA1567 or PA5145 or PA2776 or PA0534 or PA1489 or PA1918 or PA3456 or PA5309 or PA4548 or PA1028 or PA1565 or PA3424 or dauA [PA3863] or hcnC [PA2195].
- CoA + L-Threonine <-> Acetyl-CoA + Glycine + H2 in the cytoplasm. Threonine dehydrogenase, encoded by PA2188 or PA4097 or fdhA [PA5421] or PA2119 or PA2158 or PA4153.
- H+ + Lipoylprotein + Glycine <-> CO2 + S-Aminomethyldihydrolipoylprotein in the cytoplasm. glycine dehydrogenase (EC 1.4.4.2), encoded by (gcvP2 [PA2445]) or (gcvP1 [PA5213]).
- Tetrahydrofolate + S-Aminomethyldihydrolipoylprotein <-> Dihydrolipolprotein + 5-10-Methylenetetrahydrofolate + NH3 in the cytoplasm. aminomethyltransferase (EC 2.1.2.10), encoded by (gcvT2 [PA2442]) or (gcvT1 [PA5215]).
- H2O + 5-10-Methylenetetrahydrofolate + Glycine <-> Tetrahydrofolate + L-Serine in the cytoplasm. glycine hydroxymethyltransferase (EC 2.1.2.1), encoded by glyA1 [PA5415] or glyA2 [PA2444] or glyA3 [PA4602].
- L-Serine <-> Pyruvate + NH3 in the cytoplasm. L-serine deaminase (EC 4.2.1.13, 4.3.1.15, 4.3.1.17, 4.3.1.19), encoded by sdaA [PA2443] or sdaB [PA5379].
- L-Serine + 0.02 CDP-diacylglycerol -> H+ + CMP + 0.02 ps_BS in the cytoplasm. CDPdiacylglycerol-serine O-phosphatidyltransferase reversible, encoded by pssA [PA4693].
- ATP + L-Homoserine <-> ADP + O-Phospho-L-homoserine in the cytoplasm. homoserine kinase (EC 2.7.1.39), encoded by thrB [PA5495] or thrH [PA1757].
- H2O + O-Phospho-L-homoserine -> H+ + Phosphate + L-Threonine in the cytoplasm. threonine synthase (EC 4.2.3.1, 4.2.99.2), encoded by thrC [PA3735].
- NAD + L-Threonine <-> NADH + H+ + L-2-Amino-acetoacetate in the cytoplasm. L-threonine dehydrogenase (w/ AOBUTDs) (EC 1.1.1.103), no gene assigned.
- L-Threonine -> Acetaldehyde + Glycine in the cytoplasm. L-Threonine acetaldehyde-lyase (EC 4.1.2.5), encoded by PA0902 or ltaA [PA5413].
- D-Serine -> Pyruvate + NH3 in the cytoplasm. D-serine deaminase (EC 4.3.1.18), encoded by dsdA [PA3357].
- H2O + phosphoserine -> H+ + Phosphate + L-Serine in the cytoplasm. phosphoserine phosphatase (L-serine) (EC 3.1.3.3), no gene assigned.

Genes: PA4073, PA5312, PA1027, PA3504, PA4189, betB, PA0219, exaC, PA4022, PA4899, PA2125, betA, PA0364, PA3710, PA4100, PA2124, serA, hprA, PA1267, PA1567, PA5145, PA2776, PA0534, PA1489, PA1918, PA3456, PA5309, PA4548, PA1028, PA1565, PA3424, dauA, hcnC, PA2188, PA4097, fdhA, PA2119, PA2158, PA4153, gcvT2, gcvT1, sdaA, sdaB, gcvP2, gcvP1, glyA1, glyA2, glyA3, soxA, soxB, soxD, soxG, thrB, thrH, PA0902, ltaA, pvdH, gbt, serC, dsdA, thrC, pssA

Subsystem: Glycine, serine and threonine metabolism